Ascorbate and aldarate metabolism - Zymomonas mobilis subsp. pomaceae ATCC 29192
KEGG pathway zmp00053
Organism: Zymomonas mobilis subsp. pomaceae ATCC 29192 (Prokaryotes > Bacteria > Alphaproteobacteria > Zymomonas)
Genes are placed on KEGG's reference pathway by orthology. The organism may not use every step.
Class: Metabolism > Carbohydrate metabolism

UDP-GlcA/GalA biosynthesis, UDP-Glc => UDP-GlcA => UDP-GalA (module M00999, complete in this genome):
Step 1: UDP-glucose => UDP-glucuronate. UDP-glucose + H2O + 2 NAD+ <=> UDP-glucuronate + 2 NADH + 2 H+ (R00286, EC 1.1.1.22). Catalysed by UDPglucose 6-dehydrogenase: Zymop_0445.
Step 2: UDP-glucuronate <=> UDP-D-galacturonate (R01385, EC 5.1.3.6). Catalysed by UDP-glucuronate 4-epimerase: Zymop_0327.

Further reactions:
- L-Gulonate <=> L-Gulono-1,4-lactone. L-Gulono-1,4-lactone + H2O <=> L-Gulonate (R02933, EC 3.1.1.17). Catalysed by gluconolactonase: Zymop_1466.

Modules complete in this genome:
- UDP-GlcA/GalA biosynthesis, UDP-Glc => UDP-GlcA => UDP-GalA (M00999)
